# Biosynthesis of secondary metabolites - Magnolia sinica (part 5 of 6)
KEGG pathway msin01110
Organism: Magnolia sinica (Eukaryotes > Plants > other Core angiosperms > Magnolia family)
Genes are placed on KEGG's reference pathway by orthology. The organism may not use every step.

## Further reactions
* ADP <=> ATP. ATP + H2O <=> ADP + Orthophosphate (R00086, EC 3.6.1.15, 3.6.1.5). Catalysed by apyrase: 131231399, 131251102; nucleoside-triphosphatase: 131243329; apyrase: 131227072, 131240619.
* Links 1-Acylglycerol and Glycerol. 1-Acylglycerol + H2O <=> Glycerol + Fatty acid (R01351, EC 3.1.1.23). Catalysed by acylglycerol lipase: 131227237, 131230526, 131244200.
* Links D-Glyceraldehyde and D-Glycerate. D-Glyceraldehyde + NAD+ + H2O <=> D-Glycerate + NADH + H+ (R01752, EC 1.2.1.3). Catalysed by aldehyde dehydrogenase (NAD+): 131224303, 131227701, 131236621, 131251183, 131251188, 131253442, 131255566, 131255571, 131257948; aldehyde dehydrogenase family 7 member A1: 131251734.
* Links Triacylglycerol and 1,2-Diacyl-sn-glycerol. Triacylglycerol + H2O <=> 1,2-Diacyl-sn-glycerol + Fatty acid (R02250, EC 3.1.1.3). Catalysed by TAG lipase / steryl ester hydrolase / phospholipase A2 / LPA acyltransferase: 131250794.
* 1,2-Diacyl-sn-glycerol <=> Phosphatidate. Phosphatidate + H2O <=> 1,2-Diacyl-sn-glycerol + Orthophosphate (R02239, EC 3.1.3.4). Catalysed by phosphatidate phosphatase LPIN: 131236165, 131253067; diacylglycerol diphosphate phosphatase / phosphatidate phosphatase: 131235695, 131237583.
* Phosphatidylserine <=> Phosphatidylethanolamine. Phosphatidylserine <=> Phosphatidylethanolamine + CO2 (R02055, EC 4.1.1.65). Catalysed by phosphatidylserine decarboxylase: 131232604, 131242609.
* Phosphatidylethanolamine <=> Phosphatidate. Phosphatidylethanolamine + H2O <=> Ethanolamine + Phosphatidate (R02051, EC 3.1.4.4). Catalysed by phospholipase D1/2: 131217020, 131217021, 131223151, 131223152, 131226011, 131231702, 131234018, 131234019, 131237201, 131240202, 131242570, 131246106, 131248459, 131256387; phospholipase D3/4: 131217004.
* Phosphatidate <=> CDP-diacylglycerol. CTP + Phosphatidate <=> Diphosphate + CDP-diacylglycerol (R01799, EC 2.7.7.41). Catalysed by phosphatidate cytidylyltransferase: 131219582, 131229370, 131233906.
* Phosphatidylcholine <=> Phosphatidate. Phosphatidylcholine + H2O <=> Phosphatidate + Choline (R01310, EC 3.1.4.4). Catalysed by phospholipase D1/2: 131217020, 131217021, 131223151, 131223152, 131226011, 131231702, 131234018, 131234019, 131237201, 131240202, 131242570, 131246106, 131248459, 131256387; phospholipase D3/4: 131217004.
* Phosphatidate <=> 1-Acyl-sn-glycerol 3-phosphate. Phosphatidate + CoA <=> 1-Acyl-sn-glycerol 3-phosphate + Acyl-CoA (R02241, EC 2.3.1.51). Catalysed by 1-acyl-sn-glycerol-3-phosphate acyltransferase: 131233195; lysocardiolipin and lysophospholipid acyltransferase: 131228750; lysophospholipid acyltransferase: 131232496; lysophosphatidic acid acyltransferase / lysophosphatidylinositol acyltransferase: 131221148, 131222511; TAG lipase / steryl ester hydrolase / phospholipase A2 / LPA acyltransferase: 131250794.
* Phosphatidylcholine <=> 1,2-Diacyl-sn-glycerol. Phosphatidylcholine + H2O <=> 1,2-Diacyl-sn-glycerol + Choline phosphate (R01312, EC 3.1.4.3). Catalysed by phospholipase C: 131239464, 131244000, 131248040, 131248041, 131251257.
* 1,2-Diacyl-sn-glycerol <=> Phosphatidate. ATP + 1,2-Diacyl-sn-glycerol <=> ADP + Phosphatidate (R02240, EC 2.7.1.107). Catalysed by diacylglycerol kinase (ATP): 131217122, 131219278, 131221870, 131236841, 131246032, 131256823.
* Links 1,2-Diacyl-sn-glycerol and Triacylglycerol. Phospholipid + 1,2-Diacyl-sn-glycerol <=> Lysophospholipid + Triacylglycerol (R05333, EC 2.3.1.158). Catalysed by phospholipid:diacylglycerol acyltransferase: 131235112, 131251683.
* Links Triacylglycerol and 1,2-Diacyl-sn-glycerol. Triacylglycerol + CoA <=> 1,2-Diacyl-sn-glycerol + Acyl-CoA (R02251, EC 2.3.1.20). Catalysed by diacylglycerol O-acyltransferase 1: 131217694; diacylglycerol O-acyltransferase 2, plant: 131222341, 131222345, 131233433; diacylglycerol O-acyltransferase 3, plant: 131231965; diacylglycerol/phytol O-acyltransferase: 131224849.
* Links 1,2-Diacyl-sn-glycerol and Sulfoquinovosyldiacylglycerol. UDP-6-sulfoquinovose + 1,2-Diacyl-sn-glycerol <=> Sulfoquinovosyldiacylglycerol + UDP (R06867). Catalysed by sulfoquinovosyltransferase: 131236275, 131252615.
* Phosphatidylcholine <=> (9Z,12Z,15Z)-Octadecatrienoic acid. Phosphatidylcholine + H2O <=> 1-Acyl-sn-glycero-3-phosphocholine + (9Z,12Z,15Z)-Octadecatrienoic acid (R07859, EC 3.1.1.4). Catalysed by secretory phospholipase A2: 131251462; TAG lipase / steryl ester hydrolase / phospholipase A2 / LPA acyltransferase: 131250794.
* Phosphatidylcholine <=> (9Z,12Z,15Z)-Octadecatrienoic acid. Phosphatidylcholine + H2O <=> 2-Acyl-sn-glycero-3-phosphocholine + (9Z,12Z,15Z)-Octadecatrienoic acid (R07860, EC 3.1.1.32). Catalysed by phospholipase A1: 131249854; phospholipase A1: 131221012, 131240032.
* Phosphatidylethanolamine <=> 1,2-Diacyl-sn-glycerol. Phosphatidylethanolamine + H2O <=> 1,2-Diacyl-sn-glycerol + Ethanolamine phosphate (R02052, EC 3.1.4.3, 3.1.4.62). Catalysed by phospholipase C: 131239464, 131244000, 131248040, 131248041, 131251257; ceramide phosphoethanolamine synthase / phosphatidylethanolamine phospholipase C: 131243893, 131252680.
* Phosphatidyl-N-methylethanolamine <=> Phosphatidyl-N-dimethylethanolamine. S-Adenosyl-L-methionine + Phosphatidyl-N-methylethanolamine <=> S-Adenosyl-L-homocysteine + Phosphatidyl-N-dimethylethanolamine (R03424, EC 2.1.1.71). Catalysed by phosphatidyl-N-methylethanolamine N-methyltransferase: 131217006.
* Phosphatidyl-N-dimethylethanolamine <=> Phosphatidylcholine. S-Adenosyl-L-methionine + Phosphatidyl-N-dimethylethanolamine <=> S-Adenosyl-L-homocysteine + Phosphatidylcholine (R01320, EC 2.1.1.71). Catalysed by phosphatidyl-N-methylethanolamine N-methyltransferase: 131217006.
* Phosphatidylethanolamine <=> 1,2-Diacyl-sn-glycerol. CDP-ethanolamine + 1,2-Diacyl-sn-glycerol <=> CMP + Phosphatidylethanolamine (R02057, EC 2.7.8.1). Catalysed by ethanolaminephosphotransferase: 131229750.
* Phosphatidylserine <=> Phosphatidylethanolamine. Phosphatidylethanolamine + L-Serine <=> Phosphatidylserine + Ethanolamine (R07376, EC 2.7.8.29). Catalysed by phosphatidylserine synthase 2: 131237813.
* ADP <=> ATP. ATP + NDP <=> ADP + Nucleoside triphosphate (R00331, EC 2.7.4.6). Catalysed by nucleoside-diphosphate kinase: 131241217, 131248053, 131255648.
* L-Ornithine <=> L-Glutamate 5-semialdehyde. L-Ornithine + 2-Oxoglutarate <=> L-Glutamate 5-semialdehyde + L-Glutamate (R00667, EC 2.6.1.13). Catalysed by ornithine--oxo-acid transaminase: 131243069.
* L-Glutamate 5-semialdehyde <=> L-Glutamyl 5-phosphate. L-Glutamate 5-semialdehyde + Orthophosphate + NADP+ <=> L-Glutamyl 5-phosphate + NADPH + H+ (R03313, EC 1.2.1.41). Catalysed by delta-1-pyrroline-5-carboxylate synthetase: 131243831, 131252776, 131252790.
* N-Acetyl-L-glutamate 5-semialdehyde <=> N-Acetyl-L-glutamate 5-phosphate. N-Acetyl-L-glutamate 5-semialdehyde + Orthophosphate + NADP+ <=> N-Acetyl-L-glutamate 5-phosphate + NADPH + H+ (R03443, EC 1.2.1.38). Catalysed by N-acetyl-gamma-glutamyl-phosphate reductase: 131218640.
* L-Ornithine <=> Putrescine. L-Ornithine <=> Putrescine + CO2 (R00670, EC 4.1.1.17). Catalysed by ornithine decarboxylase: 131219967, 131237206, 131243218.
* N-Methylputrescine <=> 1-Methylpyrrolinium. N-Methylputrescine + Oxygen + H+ <=> 1-Methylpyrrolinium + Hydrogen peroxide + Ammonia (R04027, EC 1.4.3.21). Catalysed by primary-amine oxidase: 131232787, 131234036, 131239802.
* S-Adenosylmethioninamine + Putrescine <=> Spermidine. S-Adenosylmethioninamine + Putrescine <=> 5'-Methylthioadenosine + Spermidine (R01920, EC 2.5.1.16). Catalysed by spermidine synthase: 131241237, 131255565.
* sn-Glycerol 3-phosphate <=> Glycerone phosphate. sn-Glycerol 3-phosphate + NAD+ <=> Glycerone phosphate + NADH + H+ (R00842, EC 1.1.1.8). Catalysed by glycerol-3-phosphate dehydrogenase (NAD+): 131223861, 131239965, 131250887.
* sn-Glycerol 3-phosphate <=> Glycerone phosphate. sn-Glycerol 3-phosphate + FAD <=> Glycerone phosphate + FADH2 (R00848, EC 1.1.5.3). Catalysed by glycerol-3-phosphate dehydrogenase: 131226272, 131231918.
* sn-Glycerol 3-phosphate <=> 1-Acyl-sn-glycerol 3-phosphate. sn-Glycerol 3-phosphate + Acyl-CoA <=> 1-Acyl-sn-glycerol 3-phosphate + CoA (R00851, EC 2.3.1.15). Catalysed by glycerol-3-phosphate O-acyltransferase 3/4: 131238904; glycerol-3-phosphate acyltransferase: 131224743, 131224744, 131225084, 131225676, 131225754, 131231224, 131231619, 131240795, 131243772, 131243972, 131245616, 131252605, 131252845.
* sn-Glycerol 3-phosphate <=> 2-Acyl-sn-glycerol 3-phosphate. sn-Glycerol 3-phosphate + Acyl-CoA <=> 2-Acyl-sn-glycerol 3-phosphate + CoA (R06872, EC 2.3.1.198). Catalysed by glycerol-3-phosphate acyltransferase: 131224743, 131224744, 131225084, 131225676, 131225754, 131231224, 131231619, 131240795, 131243772, 131243972, 131245616, 131252605, 131252845.
* D-Ribulose 5-phosphate <=> D-Xylulose 5-phosphate (R01529, EC 5.1.3.1). Catalysed by ribulose-phosphate 3-epimerase: 131230965.
* 4-Hydroxy-3-polyprenylbenzoate <=> 3,4-Dihydroxy-5-polyprenylbenzoate. 4-Hydroxy-3-polyprenylbenzoate + 2 Reduced [2Fe-2S] ferredoxin + Oxygen + 2 H+ <=> 3,4-Dihydroxy-5-polyprenylbenzoate + 2 Oxidized [2Fe-2S] ferredoxin + H2O (R08770, EC 1.14.15.45). Catalysed by 4-hydroxy-3-polyprenylbenzoate 5-hydroxylase / 2-methoxy-6-polyprenylphenol 4-hydroxylase: 131245715.
* 3,4-Dihydroxy-5-polyprenylbenzoate <=> 3-Methoxy-4-hydroxy-5-polyprenylbenzoate. 3,4-Dihydroxy-5-polyprenylbenzoate + S-Adenosyl-L-methionine <=> 3-Methoxy-4-hydroxy-5-polyprenylbenzoate + S-Adenosyl-L-homocysteine (R08771, EC 2.1.1.114). Catalysed by polyprenyldihydroxybenzoate methyltransferase / 3-demethylubiquinol 3-O-methyltransferase: 131245489.
* 3-Methoxy-4-hydroxy-5-polyprenylbenzoate <=> 2-Polyprenyl-6-methoxyphenol. 3-Methoxy-4-hydroxy-5-polyprenylbenzoate <=> 2-Polyprenyl-6-methoxyphenol + CO2 (R08772, EC 4.1.1.130). Catalysed by 4-hydroxy-3-methoxy-5-polyprenylbenzoate decarboxylase: 131252885.
* 2-Polyprenyl-6-methoxyphenol <=> 2-Polyprenyl-6-methoxy-1,4-benzoquinone. 2-Polyprenyl-6-methoxyphenol + Oxygen <=> 2-Polyprenyl-6-methoxy-1,4-benzoquinone + H2O (R08773, EC 1.14.13.-). Catalysed by 4-hydroxy-3-polyprenylbenzoate 5-hydroxylase / 2-methoxy-6-polyprenylphenol 4-hydroxylase: 131245715.
* 2-Polyprenyl-6-methoxy-1,4-benzoquinone <=> 2-Polyprenyl-3-methyl-6-methoxy-1,4-benzoquinone. 2-Polyprenyl-6-methoxy-1,4-benzoquinone + S-Adenosyl-L-methionine <=> 2-Polyprenyl-3-methyl-6-methoxy-1,4-benzoquinone + S-Adenosyl-L-homocysteine (R08774). Catalysed by 2-methoxy-6-polyprenyl-1,4-benzoquinol methylase: 131239581.
* 2-Polyprenyl-3-methyl-5-hydroxy-6-methoxy-1,4-benzoquinone <=> Ubiquinone. 2-Polyprenyl-3-methyl-5-hydroxy-6-methoxy-1,4-benzoquinone + S-Adenosyl-L-methionine <=> Ubiquinone + S-Adenosyl-L-homocysteine (R08781, EC 2.1.1.64). Catalysed by polyprenyldihydroxybenzoate methyltransferase / 3-demethylubiquinol 3-O-methyltransferase: 131245489.
* Indolylmethylthiohydroximate <=> Indolylmethyl-desulfoglucosinolate. Indolylmethylthiohydroximate + UDP-glucose <=> Indolylmethyl-desulfoglucosinolate + UDP (R08164, EC 2.4.1.195). Catalysed by N-hydroxythioamide S-beta-glucosyltransferase: 131240227.
* D-Fructose 6-phosphate <=> D-Fructose 1,6-bisphosphate. ATP + D-Fructose 6-phosphate <=> ADP + D-Fructose 1,6-bisphosphate (R00756, EC 2.7.1.11). Catalysed by 6-phosphofructokinase 1: 131216911, 131222883, 131231534, 131234961, 131242111, 131257881.
* D-Fructose 1,6-bisphosphate <=> Glycerone phosphate + D-Glyceraldehyde 3-phosphate (R01068, EC 4.1.2.13). Catalysed by fructose-bisphosphate aldolase, class I: 131235593, 131237494, 131237818, 131243405, 131251403, 131255930.
* D-Glyceraldehyde 3-phosphate <=> Glycerone phosphate (R01015, EC 5.3.1.1). Catalysed by triosephosphate isomerase (TIM): 131243483, 131243731, 131252890.
* D-Glyceraldehyde 3-phosphate <=> 3-Phospho-D-glyceroyl phosphate. D-Glyceraldehyde 3-phosphate + Orthophosphate + NAD+ <=> 3-Phospho-D-glyceroyl phosphate + NADH + H+ (R01061, EC 1.2.1.12). Catalysed by glyceraldehyde 3-phosphate dehydrogenase (phosphorylating): 131221046, 131239881, 131243427, 131246263.
* D-Glyceraldehyde 3-phosphate + D-Fructose 6-phosphate <=> D-Erythrose 4-phosphate + D-Xylulose 5-phosphate. D-Fructose 6-phosphate + D-Glyceraldehyde 3-phosphate <=> D-Erythrose 4-phosphate + D-Xylulose 5-phosphate (R01067, EC 2.2.1.1). Catalysed by transketolase: 131230683, 131248370, 131248371.
* D-Glyceraldehyde 3-phosphate + Sedoheptulose 7-phosphate <=> D-Xylulose 5-phosphate + D-Ribose 5-phosphate. Sedoheptulose 7-phosphate + D-Glyceraldehyde 3-phosphate <=> D-Ribose 5-phosphate + D-Xylulose 5-phosphate (R01641, EC 2.2.1.1). Catalysed by transketolase: 131230683, 131248370, 131248371.
* D-Ribose 5-phosphate <=> 5-Phospho-alpha-D-ribose 1-diphosphate. ATP + D-Ribose 5-phosphate <=> AMP + 5-Phospho-alpha-D-ribose 1-diphosphate (R01049, EC 2.7.6.1). Catalysed by ribose-phosphate pyrophosphokinase: 131222418, 131248151.
* D-Ribose 5-phosphate <=> D-Ribulose 5-phosphate (R01056, EC 5.3.1.6). Catalysed by ribose 5-phosphate isomerase A: 131220823, 131226783, 131233856, 131237690.
* D-Glyceraldehyde 3-phosphate + Sedoheptulose 7-phosphate <=> D-Erythrose 4-phosphate + D-Fructose 6-phosphate. Sedoheptulose 7-phosphate + D-Glyceraldehyde 3-phosphate <=> D-Erythrose 4-phosphate + D-Fructose 6-phosphate (R08575, EC 2.2.1.2). Catalysed by transaldolase: 131233217, 131239286, 131246606, 131248337.
* D-Fructose 6-phosphate <=> D-Fructose 1,6-bisphosphate. D-Fructose 1,6-bisphosphate + H2O <=> D-Fructose 6-phosphate + Orthophosphate (R00762, EC 3.1.3.11). Catalysed by fructose-1,6-bisphosphatase I: 131229153, 131234518, 131243912.
* D-Fructose 6-phosphate <=> D-Fructose 1,6-bisphosphate. Diphosphate + D-Fructose 6-phosphate <=> Orthophosphate + D-Fructose 1,6-bisphosphate (R00764, EC 2.7.1.90). Catalysed by diphosphate-dependent phosphofructokinase: 131218937, 131222339, 131229766, 131232554.
* 2-Oxoadipate <=> Glutaryl-CoA. 2-Oxoadipate + CoA + NAD+ <=> Glutaryl-CoA + CO2 + NADH + H+ (R01933, EC 1.2.1.-). Catalysed by dihydrolipoyl dehydrogenase: 131224778, 131225910, 131230859; 2-oxoglutarate dehydrogenase E2 component (dihydrolipoamide succinyltransferase): 131246684.
* L-2-Aminoadipate 6-semialdehyde <=> N6-(L-1,3-Dicarboxypropyl)-L-lysine. N6-(L-1,3-Dicarboxypropyl)-L-lysine + NAD+ + H2O <=> L-Glutamate + L-2-Aminoadipate 6-semialdehyde + NADH + H+ (R02313, EC 1.5.1.9). Catalysed by alpha-aminoadipic semialdehyde synthase: 131251814.
* N6-(L-1,3-Dicarboxypropyl)-L-lysine <=> L-Lysine. N6-(L-1,3-Dicarboxypropyl)-L-lysine + NADP+ + H2O <=> L-Lysine + 2-Oxoglutarate + NADPH + H+ (R00716, EC 1.5.1.8). Catalysed by alpha-aminoadipic semialdehyde synthase: 131251814.
* L-2-Aminoadipate <=> L-2-Aminoadipate 6-semialdehyde. L-2-Aminoadipate 6-semialdehyde + NAD+ + H2O <=> L-2-Aminoadipate + NADH + H+ (R03102, EC 1.2.1.31). Catalysed by aldehyde dehydrogenase family 7 member A1: 131251734.
* L-2-Aminoadipate <=> L-2-Aminoadipate 6-semialdehyde. L-2-Aminoadipate 6-semialdehyde + NADP+ + H2O <=> L-2-Aminoadipate + NADPH + H+ (R03103, EC 1.2.1.31). Catalysed by aldehyde dehydrogenase family 7 member A1: 131251734.
* Indole <=> L-Tryptophan. L-Serine + Indole <=> L-Tryptophan + H2O (R00674, EC 4.2.1.20). Catalysed by tryptophan synthase alpha chain: 131232458, 131248941, 131258214; tryptophan synthase beta chain: 131239352, 131239361, 131239436; tryptophan synthase beta chain: 131257965.
* S-Adenosyl-L-methionine <=> S-Adenosylmethioninamine. S-Adenosyl-L-methionine + H+ <=> S-Adenosylmethioninamine + CO2 (R00178, EC 4.1.1.50). Catalysed by S-adenosylmethionine decarboxylase: 131226163, 131255623, 131257986.
* Gibberellin A9 <=> Gibberellin A51. Gibberellin A9 + 2-Oxoglutarate + Oxygen <=> Gibberellin A51 + Succinate + CO2 (R06337, EC 1.14.11.13). Catalysed by gibberellin 2beta-dioxygenase: 131218042, 131220676, 131223609, 131226959, 131230903, 131233766, 131239017, 131240853, 131243394, 131243902, 131244450, 131245560, 131249947, 131251935.
* Gibberellin A51 <=> Gibberellin A51-catabolite (R06343, EC 1.14.11.13). Catalysed by gibberellin 2beta-dioxygenase: 131218042, 131220676, 131223609, 131226959, 131230903, 131233766, 131239017, 131240853, 131243394, 131243902, 131244450, 131245560, 131249947, 131251935.
* L-Arginine <=> Urea + L-Ornithine. L-Arginine + H2O <=> L-Ornithine + Urea (R00551, EC 3.5.3.1). Catalysed by arginase: 131232770.
* L-Arginine <=> Agmatine. L-Arginine <=> Agmatine + CO2 (R00566, EC 4.1.1.19). Catalysed by arginine decarboxylase: 131243418.
* Agmatine <=> N-Carbamoylputrescine. Agmatine + H2O <=> N-Carbamoylputrescine + Ammonia (R01416, EC 3.5.3.12). Catalysed by agmatine deiminase: 131255629.
* Isocitrate <=> 2-Oxoglutarate. Isocitrate + NAD+ <=> 2-Oxoglutarate + CO2 + NADH + H+ (R00709, EC 1.1.1.41). Catalysed by isocitrate dehydrogenase (NAD+): 131229518, 131230403, 131253066.
* Isocitrate <=> Oxalosuccinate. Isocitrate + NADP+ <=> Oxalosuccinate + NADPH + H+ (R01899, EC 1.1.1.42). Catalysed by isocitrate dehydrogenase: 131234448, 131240875, 131240876.
* Oxalosuccinate <=> 2-Oxoglutarate. Oxalosuccinate <=> 2-Oxoglutarate + CO2 (R00268, EC 1.1.1.42). Catalysed by isocitrate dehydrogenase: 131234448, 131240875, 131240876.
* (S)-Malate <=> Fumarate. (S)-Malate <=> Fumarate + H2O (R01082, EC 4.2.1.2). Catalysed by fumarate hydratase, class II: 131225214.
* D-Glucose 1-phosphate <=> ADP-glucose. ADP-glucose + H2O <=> AMP + D-Glucose 1-phosphate (R00951, EC 3.6.1.21). Catalysed by ADP-sugar diphosphatase: 131233137.
* D-Glucose 1-phosphate <=> alpha-D-Glucose 6-phosphate (R00959, EC 5.4.2.2). Catalysed by phosphoglucomutase: 131251539, 131252871.
* alpha-D-Glucose 6-phosphate <=> beta-D-Glucose 6-phosphate (R02739, EC 5.1.3.15, 5.3.1.9). Catalysed by glucose-6-phosphate 1-epimerase: 131217200, 131224882, 131235717, 131241016, 131241282, 131248451, 131251399, 131255082, 131256709; glucose-6-phosphate isomerase: 131229810, 131242415.
* beta-D-Glucose 6-phosphate <=> D-Glucono-1,5-lactone 6-phosphate. beta-D-Glucose 6-phosphate + NADP+ <=> D-Glucono-1,5-lactone 6-phosphate + NADPH + H+ (R02736, EC 1.1.1.363, 1.1.1.49). Catalysed by glucose-6-phosphate 1-dehydrogenase: 131219459, 131224842, 131239442, 131239886, 131246247, 131246731, 131248812.
* D-Glucono-1,5-lactone 6-phosphate <=> 6-Phospho-D-gluconate. D-Glucono-1,5-lactone 6-phosphate + H2O <=> 6-Phospho-D-gluconate (R02035, EC 3.1.1.31). Catalysed by 6-phosphogluconolactonase: 131219398, 131228518, 131236472, 131248584.
* 6-Phospho-D-gluconate <=> D-Ribulose 5-phosphate. 6-Phospho-D-gluconate + NADP+ <=> D-Ribulose 5-phosphate + CO2 + NADPH + H+ (R01528, EC 1.1.1.44). Catalysed by 6-phosphogluconate dehydrogenase: 131226632, 131255632, 131258002.
* 6-Phospho-D-gluconate <=> D-Ribulose 5-phosphate. 6-Phospho-D-gluconate + NAD+ <=> D-Ribulose 5-phosphate + CO2 + NADH + H+ (R10221, EC 1.1.1.343). Catalysed by 6-phosphogluconate dehydrogenase: 131226632, 131255632, 131258002.
* beta-D-Glucose 6-phosphate <=> D-Glucono-1,5-lactone 6-phosphate. beta-D-Glucose 6-phosphate + NAD+ <=> D-Glucono-1,5-lactone 6-phosphate + NADH + H+ (R10907, EC 1.1.1.363). Catalysed by glucose-6-phosphate 1-dehydrogenase: 131219459, 131224842, 131239442, 131239886, 131246247, 131246731, 131248812.
* alpha-D-Glucose 6-phosphate <=> beta-D-Fructose 6-phosphate (R02740, EC 5.3.1.9). Catalysed by glucose-6-phosphate isomerase: 131229810, 131242415.
* alpha-D-Glucose 6-phosphate <=> D-Fructose 6-phosphate (R13199, EC 5.3.1.9). Catalysed by glucose-6-phosphate isomerase: 131229810, 131242415.
* D-Glucose 1-phosphate <=> D-Glucose 6-phosphate (R08639, EC 5.4.2.2). Catalysed by phosphoglucomutase: 131251539, 131252871.
* D-Glucose 6-phosphate <=> D-Glucose. ATP + D-Glucose <=> ADP + D-Glucose 6-phosphate (R00299, EC 2.7.1.1). Catalysed by hexokinase: 131218253, 131222919, 131243465, 131250837, 131258238.
* D-Gluconic acid <=> 6-Phospho-D-gluconate. ATP + D-Gluconic acid <=> ADP + 6-Phospho-D-gluconate (R01737, EC 2.7.1.12). Catalysed by gluconokinase: 131247941.
* D-Glucose 6-phosphate <=> D-Fructose 6-phosphate (R00771, EC 5.3.1.9). Catalysed by glucose-6-phosphate isomerase: 131229810, 131242415.
* D-Glucose 6-phosphate <=> 1D-myo-Inositol 3-phosphate (R07324, EC 5.5.1.4). Catalysed by myo-inositol-1-phosphate synthase: 131232867, 131242209.
* 1D-myo-Inositol 3-phosphate <=> myo-Inositol. 1D-myo-Inositol 3-phosphate + H2O <=> myo-Inositol + Orthophosphate (R01187, EC 3.1.3.25). Catalysed by myo-inositol-1(or 4)-monophosphatase: 131250588; inositol-phosphate phosphatase / L-galactose 1-phosphate phosphatase: 131219545; inositol-phosphate phosphatase / L-galactose 1-phosphate phosphatase / histidinol-phosphatase: 131237920.
* 1D-myo-Inositol 3-phosphate <=> myo-Inositol. ATP + myo-Inositol <=> ADP + 1D-myo-Inositol 3-phosphate (R07279, EC 2.7.1.64). Catalysed by 1D-myo-inositol 3-kinase: 131252512.
* Starch <=> D-Glucose 1-phosphate. Starch + Orthophosphate <=> Amylose + D-Glucose 1-phosphate (R02111, EC 2.4.1.1). Catalysed by glycogen phosphorylase: 131229045, 131241132, 131243940; 4-alpha-glucanotransferase: 131227423, 131242171.
* Starch <=> Maltose + Dextrin. Starch <=> Dextrin + Maltose (R02112, EC 3.2.1.1, 3.2.1.2). Catalysed by alpha-amylase: 131219319, 131242482, 131243231, 131248845; beta-amylase: 131221613, 131231651, 131233353, 131233829, 131240626, 131241161, 131245236, 131247872, 131248100, 131248102.
* Maltodextrin <=> Maltose. Maltodextrin + H2O <=> Maltose (R11262, EC 3.2.1.1, 3.2.1.2). Catalysed by alpha-amylase: 131219319, 131242482, 131243231, 131248845; beta-amylase: 131221613, 131231651, 131233353, 131233829, 131240626, 131241161, 131245236, 131247872, 131248100, 131248102.
* alpha,alpha-Trehalose <=> D-Glucose. alpha,alpha-Trehalose + H2O <=> 2 D-Glucose (R00010, EC 3.2.1.28). Catalysed by alpha,alpha-trehalase: 131248543.
* Naringenin <=> Eriodictyol. Naringenin + [Reduced NADPH---hemoprotein reductase] + Oxygen <=> Eriodictyol + [Oxidized NADPH---hemoprotein reductase] + H2O (R02442, EC 1.14.14.82). Catalysed by flavonoid 3'-monooxygenase: 131228644.
* Eriodictyol <=> Taxifolin. Eriodictyol + 2-Oxoglutarate + Oxygen <=> Taxifolin + Succinate + CO2 (R03640, EC 1.14.11.9). Catalysed by naringenin 3-dioxygenase: 131237355.
* Taxifolin <=> Quercetin. Taxifolin + 2-Oxoglutarate + Oxygen <=> Quercetin + Succinate + CO2 + H2O (R02160, EC 1.14.20.6). Catalysed by flavonol synthase: 131236424, 131236425, 131242500.
* Quercetin <=> Isoquercitrin. UDP-glucose + Quercetin <=> UDP + Isoquercitrin (R02158, EC 2.4.1.91). Catalysed by flavonol 3-O-glucosyltransferase: 131256770, 131256771, 131256772.
* Isoquercitrin <=> Rutin. Isoquercitrin + UDP-L-rhamnose <=> Rutin + UDP (R04900, EC 2.4.1.159). Catalysed by flavonol-3-O-glucoside L-rhamnosyltransferase: 131226810, 131239611, 131239612, 131239613, 131239618.
* Dihydromyricetin <=> Myricetin. Dihydromyricetin + 2-Oxoglutarate + Oxygen <=> Myricetin + Succinate + CO2 + H2O (R06539, EC 1.14.20.6). Catalysed by flavonol synthase: 131236424, 131236425, 131242500.
* Pentahydroxyflavanone <=> Dihydromyricetin. Pentahydroxyflavanone + 2-Oxoglutarate + Oxygen <=> Dihydromyricetin + Succinate + CO2 (R05039, EC 1.14.11.9). Catalysed by naringenin 3-dioxygenase: 131237355.
* Apigenin <=> Luteolin. Apigenin + [Reduced NADPH---hemoprotein reductase] + Oxygen <=> Luteolin + [Oxidized NADPH---hemoprotein reductase] + H2O (R06537, EC 1.14.14.82). Catalysed by flavonoid 3'-monooxygenase: 131228644.
* O-Succinyl-L-homoserine <=> Succinate + L-Cystathionine. O-Succinyl-L-homoserine + L-Cysteine <=> L-Cystathionine + Succinate (R03260, EC 2.5.1.48). Catalysed by cystathionine gamma-synthase: 131233455.
* Succinate <=> Succinyl-CoA. GTP + Succinate + CoA <=> GDP + Orthophosphate + Succinyl-CoA (R00432, EC 6.2.1.4). Catalysed by succinyl-CoA synthetase alpha subunit: 131236831, 131242921; succinyl-CoA synthetase beta subunit: 131240439, 131245846.
* Succinate <=> Succinyl-CoA. ITP + Succinate + CoA <=> IDP + Orthophosphate + Succinyl-CoA (R00727, EC 6.2.1.4). Catalysed by succinyl-CoA synthetase alpha subunit: 131236831, 131242921; succinyl-CoA synthetase beta subunit: 131240439, 131245846.
* Succinate <=> Fumarate. Quinone + Succinate <=> Hydroquinone + Fumarate (R02164, EC 1.3.5.1). Catalysed by succinate dehydrogenase (ubiquinone) flavoprotein subunit: 131229791; succinate dehydrogenase (ubiquinone) iron-sulfur subunit: 131238028, 131240778.
* O-Phospho-L-homoserine <=> L-Cystathionine. O-Phospho-L-homoserine + L-Cysteine <=> L-Cystathionine + Orthophosphate (R13363, EC 2.5.1.160). Catalysed by plant cystathionine gamma-synthase: 131233455.
* L-Threonine <=> Glycine. L-Threonine <=> Glycine + Acetaldehyde (R00751, EC 4.1.2.48). Catalysed by threonine aldolase: 131240389.
* L-Threonine <=> 2-Oxobutanoate. L-Threonine <=> 2-Oxobutanoate + Ammonia (R00996, EC 4.3.1.19). Catalysed by threonine dehydratase: 131253230.
* Abscisate <=> 8'-Hydroxyabscisate. Abscisate + [Reduced NADPH---hemoprotein reductase] + Oxygen <=> 8'-Hydroxyabscisate + [Oxidized NADPH---hemoprotein reductase] + H2O (R07202, EC 1.14.14.137). Catalysed by (+)-abscisic acid 8'-hydroxylase: 131233284, 131236399, 131236401, 131242487, 131244276, 131247846, 131252863.
* dTDP-L-rhamnose <=> dTDP-4-oxo-6-deoxy-D-glucose. dTDP-L-rhamnose + NADP+ <=> dTDP-4-oxo-6-deoxy-D-glucose + NADPH + H+ (R08935, EC 1.1.1.-). Catalysed by 3,5-epimerase/4-reductase: 131248461.
* (6E)-8-Hydroxygeraniol <=> (6E)-8-Oxogeranial. (6E)-8-Hydroxygeraniol + 2 NADP+ <=> (6E)-8-Oxogeranial + 2 NADPH + 2 H+ (R08499, EC 1.1.1.324). Catalysed by 8-hydroxygeraniol dehydrogenase: 131229328, 131229329, 131229330, 131229333, 131229335.
* Geranyl diphosphate <=> all-trans-Nonaprenyl diphosphate. Geranyl diphosphate + 7 Isopentenyl diphosphate <=> all-trans-Nonaprenyl diphosphate + 7 Diphosphate (R09250, EC 2.5.1.84). Catalysed by all-trans-nonaprenyl-diphosphate synthase: 131245602.
* delta-Carotene <=> epsilon-Carotene (R07840, EC 5.5.1.18). Catalysed by lycopene epsilon-cyclase: 131232602.
* beta-Carotene <=> 9-cis-beta-Carotene (R10282, EC 5.2.1.14). Catalysed by beta-carotene isomerase: 131248921.
* 9-cis-beta-Carotene <=> 9-cis-10'-Apo-beta-carotenal. 9-cis-beta-Carotene + Oxygen <=> 9-cis-10'-Apo-beta-carotenal + beta-Ionone (R10557, EC 1.13.11.68). Catalysed by 9-cis-beta-carotene 9',10'-cleaving dioxygenase: 131249864.
* 9-cis-10'-Apo-beta-carotenal <=> Carlactone. 9-cis-10'-Apo-beta-carotenal + 2 Oxygen <=> Carlactone + (2E,4E,6E)-7-Hydroxy-4-methylhepta-2,4,6-trienal (R10558, EC 1.13.11.69). Catalysed by carlactone synthase / all-trans-10'-apo-beta-carotenal 13,14-cleaving dioxygenase: 131222979.
* Links Echinenone and 3'-Hydroxyechinenone. Echinenone + 2 Reduced ferredoxin + H+ + Oxygen <=> 3'-Hydroxyechinenone + 2 Oxidized ferredoxin + H2O (R07561, EC 1.14.15.24). Catalysed by beta-carotene 3-hydroxylase: 131232753, 131240848, 131249107.
* Links 3'-Hydroxyechinenone and Adonixanthin. 3'-Hydroxyechinenone + 2 Reduced ferredoxin + H+ + Oxygen <=> Adonixanthin + 2 Oxidized ferredoxin + H2O (R07569, EC 1.14.15.24). Catalysed by beta-carotene 3-hydroxylase: 131232753, 131240848, 131249107.
* Echinenone <=> 3-Hydroxyechinenone. Echinenone + 2 Reduced ferredoxin + H+ + Oxygen <=> 3-Hydroxyechinenone + 2 Oxidized ferredoxin + H2O (R07562, EC 1.14.15.24). Catalysed by beta-carotene 3-hydroxylase: 131232753, 131240848, 131249107.
* 3-Hydroxyechinenone <=> Adonixanthin. 3-Hydroxyechinenone + 2 Reduced ferredoxin + H+ + Oxygen <=> Adonixanthin + 2 Oxidized ferredoxin + H2O (R07570, EC 1.14.15.24). Catalysed by beta-carotene 3-hydroxylase: 131232753, 131240848, 131249107.
* Violaxanthin <=> Capsorubin (R07320, EC 5.3.99.8). Catalysed by capsanthin/capsorubin synthase: 131252070.
* Antheraxanthin <=> Capsanthin (R07321, EC 5.3.99.8). Catalysed by capsanthin/capsorubin synthase: 131252070.
* Dihydrokaempferol <=> Taxifolin. Dihydrokaempferol + [Reduced NADPH---hemoprotein reductase] + Oxygen <=> Taxifolin + [Oxidized NADPH---hemoprotein reductase] + H2O (R03124, EC 1.14.14.82). Catalysed by flavonoid 3'-monooxygenase: 131228644.
* Dihydrokaempferol <=> Kaempferol. Dihydrokaempferol + 2-Oxoglutarate + Oxygen <=> Kaempferol + Succinate + CO2 + H2O (R03126, EC 1.14.20.6). Catalysed by flavonol synthase: 131236424, 131236425, 131242500.
* Kaempferol <=> Quercetin. Kaempferol + [Reduced NADPH---hemoprotein reductase] + Oxygen <=> Quercetin + [Oxidized NADPH---hemoprotein reductase] + H2O (R06538, EC 1.14.14.82). Catalysed by flavonoid 3'-monooxygenase: 131228644.
* Kaempferol <=> Kaempferol 3-O-glucoside. Kaempferol + UDP-glucose <=> Kaempferol 3-O-glucoside + UDP (R06611, EC 2.4.1.91). Catalysed by flavonol 3-O-glucosyltransferase: 131256770, 131256771, 131256772.
* Kaempferol 3-O-glucoside <=> Kaempferol-3-O-rutinoside. Kaempferol 3-O-glucoside + UDP-L-rhamnose <=> Kaempferol-3-O-rutinoside + UDP (R12046, EC 2.4.1.159). Catalysed by flavonol-3-O-glucoside L-rhamnosyltransferase: 131226810, 131239611, 131239612, 131239613, 131239618.
* cis-3,4-Leucopelargonidin <=> Dihydrokaempferol. cis-3,4-Leucopelargonidin + 2-Oxoglutarate + Oxygen <=> Dihydrokaempferol + Succinate + CO2 + H2O (R06540, EC 1.14.20.4). Catalysed by anthocyanidin synthase: 131223565.
* cis-3,4-Leucopelargonidin <=> Afzelechin. cis-3,4-Leucopelargonidin + NADPH + H+ <=> Afzelechin + NADP+ + H2O (R06615, EC 1.17.1.3). Catalysed by leucoanthocyanidin reductase: 131226926, 131251422.
* Pelargonidin <=> Pelargonidin 3-O-glucoside. Pelargonidin + UDP-glucose <=> Pelargonidin 3-O-glucoside + UDP (R06534, EC 2.4.1.115). Catalysed by anthocyanidin 3-O-glucosyltransferase: 131256332.
* Fe-coproporphyrin III <=> Coproporphyrin III. Fe-coproporphyrin III + 2 H+ <=> Coproporphyrin III + Fe2+ (R11329, EC 4.99.1.9). Catalysed by protoporphyrin/coproporphyrin ferrochelatase: 131222843, 131242754.
* Aminofructose 6-phosphate <=> Iminoerythrose 4-phosphate. Aminofructose 6-phosphate + D-Ribose 5-phosphate <=> Iminoerythrose 4-phosphate + Sedoheptulose 7-phosphate (R06590, EC 2.2.1.1). Catalysed by transketolase: 131230683, 131248370, 131248371.
* Cadaverine <=> 5-Aminopentanal. Cadaverine + H2O + Oxygen <=> 5-Aminopentanal + Ammonia + Hydrogen peroxide (R06740, EC 1.4.3.21). Catalysed by primary-amine oxidase: 131232787, 131234036, 131239802.
* AMP <=> ADP. ADP + H2O <=> AMP + Orthophosphate (R00122, EC 3.6.1.5). Catalysed by apyrase: 131231399, 131251102; apyrase: 131227072, 131240619.
